AGORA2 Streptococcus pyogenes MGAS315: NAD metabolism
Organism: Streptococcus pyogenes MGAS315
12 reactions and 11 genes.

1. NAD Kinase (NADK), EC 2.7.1.23
   ATP + NAD+ → ADP + H+ + NADP+  (cytosol)
   Genes: SPYM3_RS04280

2. NAD kinase (dTTP) (NADK2), EC 2.7.1.23
   dTTP + NAD+ → dTDP + H+ + NADP+  (cytosol)
   Genes: SPYM3_RS04280

3. Nicotinate-Nucleotide Diphosphorylase (Carboxylating) (NNDPR), EC 2.4.2.19
   2 H+ + 5-Phospho-alpha-D-ribose 1-diphosphate + quinolinate(2-) → CO2 + Nicotinate D-ribonucleotide + Diphosphate  (cytosol)
   Genes: SPYM3_RS05380

4. Nicotinate-Nucleotide Adenylyltransferase (NNATr), EC 2.7.7.1, 2.7.7.18
   ATP + H+ + Nicotinate D-ribonucleotide → Deamino-NAD+ + Diphosphate  (cytosol)
   Genes: SPYM3_RS01415

5. NAD synthase (nh3) (NADS1), EC 6.3.1.5, 6.3.5.1
   ATP + Deamino-NAD+ + Ammonium → AMP + H+ + NAD+ + Diphosphate  (cytosol)
   Genes: SPYM3_RS07280

6. Nicotinate-nucleotide dimethylbenzimidazole phosphoribosyltransferase (NNDMBRT), EC 2.4.2.21
   5,6-Dimethylbenzimidazole + Nicotinate D-ribonucleotide → N1-(5-Phospho-alpha-D-ribosyl)-5,6-dimethylbenzimidazole + H+ + Nicotinate  (cytosol)

7. NAPRTase (NAPRT), EC 2.4.2.11
   H+ + Nicotinate + 5-Phospho-alpha-D-ribose 1-diphosphate → Nicotinate D-ribonucleotide + Diphosphate  (cytosol)
   Genes: SPYM3_RS07285

8. Nicotinate D-Ribonucleotide Phosphohydrolase (NT5C), EC 3.1.3.-, 3.1.3.5
   H2O + Nicotinate D-ribonucleotide → Nicotinate D-ribonucleoside + phosphate  (cytosol)
   Genes: SPYM3_RS03285

9. nucleotide phosphatase (NP1_r), EC 2.4.2.1
   H+ + Nicotinate + alpha-D-Ribose 1-phosphate ⇌ Nicotinate D-ribonucleoside + phosphate  (cytosol)
   Genes: SPYM3_RS03385 or SPYM3_RS03390

10. NADH peroxidase (NPR)
   Hydrogen peroxide + H+ + NADH → 2 H2O + NAD+  (cytosol)
   Genes: SPYM3_RS07625 or SPYM3_RS04390

11. Purine-Nucleoside Phosphorylase (PNP), EC 2.4.2.-, 2.4.2.1
   phosphate + N-Ribosylnicotinamide ⇌ H+ + Nicotinamide + alpha-D-Ribose 1-phosphate  (cytosol)
   Genes: (SPYM3_RS03390 or SPYM3_RS03385) or SPYM3_RS03385

12. nicotinamidase (NNAM), EC 3.5.1.19
   H2O + Nicotinamide → Nicotinate + Ammonium  (cytosol)
   Genes: SPYM3_RS08025

Genes: SPYM3_RS04280, SPYM3_RS07280, SPYM3_RS07285, SPYM3_RS08025, SPYM3_RS01415, SPYM3_RS05380, SPYM3_RS03385, SPYM3_RS03390, SPYM3_RS07625, SPYM3_RS04390, SPYM3_RS03285